WT_bin_22_pep (JianfengLiu1/Biohydrogen_GEMs_iMeta), a genome-scale metabolic model of an organism or community that the file does not name: subsystems with one or two reactions
The model file names no subsystems; reactions are grouped by the subsystem or pathway that their identifiers have in BiGG, VMH, KEGG or MetaCyc, so a group may be only a fragment of its pathway.

- N-Acetyl-D-glucosamine 6-phosphate ⇌ N-Acetyl-D-glucosamine 1-phosphate in the cytosol. Phosphoacetylglucosamine mutase (EC 5.4.2.3), no gene assigned.
Subsystem: Aminosugars metabolism

- FMN C17H19N4O9P + H2O → Phosphate + Riboflavin C17H20N4O6 in the cytosol. Acid phosphatase (FMN) (EC 3.1.3.102, 3.1.3.2), encoded by WT_bin_22_GM000361 or WT_bin_22_GM001178.
Subsystem: Riboflavin metabolism

- H2O + Holo[acp] → Apo[acp] + 2 H+ + Pantetheine 4'-phosphate in the cytosol. ACPPD, no gene assigned.
- Apo[acp] + Coenzyme A → Holo[acp] + Adenosine 3',5'-bisphosphate in the cytosol. HACPS, no gene assigned.
Subsystem: Pantothenate and CoA biosynthesis

- ATP + H+ + Selenate → Adenylylselenate + Diphosphate in the cytosol. Selenate adenylyltransferase (EC 2.7.7.4), encoded by WT_bin_22_GM000820 or (WT_bin_22_GM000820 and WT_bin_22_GM000821).
- Adenylylselenate + ATP → 3'-Phosphoadenylylselenate + ADP + H+ in the cytosol. Adenylyl-selenate kinase (EC 2.7.1.25), encoded by WT_bin_22_GM000820 and WT_bin_22_GM000821.
Subsystem: Selenoamino acid metabolism

- N-Acetyl-D-mannosamine + ATP → N-Acetyl-D-mannosamine 6-phosphate + ADP + H+ in the cytosol. N-acetyl-D-mannosamine kinase, encoded by WT_bin_22_GM000368.
Subsystem: Carbohydrate Metabolism

- 2-Demethylmenaquinone 8 + S-Adenosyl-L-methionine + H+ → S-Adenosyl-L-homocysteine + Menaquinol 8 in the cytosol. S-adenosylmethione:2-demthylmenaquinone methyltransferase (menaquinone 8), no gene assigned.
Subsystem: Ubiquinone Biosynthesis

- ATP + H+ + Pantetheine 4'-phosphate → Dephospho-CoA + Diphosphate in the cytosol. ATP:pantetheine-4'-phosphate adenylyltransferase (EC 2.7.7.3), encoded by WT_bin_22_GM000408.
Subsystem: Cofactor and Prosthetic Group Biosynthesis, Pantothenate and CoA Biosynthesis

- L-Glutamate + H+ + Prephenate ⇌ L-Arogenate + 2-Oxoglutarate in the cytosol. Prephenate transaminase, no gene assigned.
- L-Arogenate → CO2 + H2O + L-Phenylalanine in the cytosol. L-Arogenate hydro-lyase (EC 4.2.1.51, 4.2.1.91), encoded by WT_bin_22_GM000678.
Subsystem: Phenylalanine, tyrosine and tryptophan biosynthesis

- Cellobiose + H2O → 2 D-Glucose in the extracellular space. Beta glucosidase  cellobiose (EC 3.2.1.21, 3.2.1.74), encoded by WT_bin_22_GM000610.
Subsystem: Carbohydrates and related molecules

- Coenzyme A + 4 H+ + O-Succinylbenzoyl-CoA ⇌ Benzoyl-CoA + Succinyl-CoA in the cytosol. Benzoylsuccinyl-CoA thiolase, no gene assigned.
- Benzoate + 4 H+ + Succinyl-CoA ⇌ Benzoyl-CoA + Succinate in the cytosol. Succinyl:benzoate CoA transferase, no gene assigned.
Subsystem: Aromatic Compound degradation

- Chorismate [extracellular space] + H+ [extracellular space] → Chorismate [cytosol] + H+ [cytosol]. Chorismate transport inout via proton symport, no gene assigned.
Subsystem: Secondary transporters

- 4 Hydroxy 2 oxoglutarate ⇌ Glyoxylate + Pyruvate in the cytosol. 2-dehydro-3-deoxy-phosphogluconate aldolase (EC 4.1.3.16, 4.1.3.42), encoded by WT_bin_22_GM000674.
- (R)-3-Hydroxybutyryl-CoA ⇌ Crotonoyl-CoA + H2O in the cytosol. (3R)-3-Hydroxybutanoyl-CoA hydro-lyase (EC 4.2.1.55), encoded by WT_bin_22_GM000269.
Subsystem: Glyoxylate and dicarboxylate metabolism

- 2,3-Dihydrodipicolinate + H+ + Nicotinamide adenine dinucleotide - reduced → Nicotinamide adenine dinucleotide + 2,3,4,5-Tetrahydrodipicolinate in the cytosol. Dihydrodipicolinate reductase (NADH) reversible (EC 1.3.1.26), encoded by WT_bin_22_GM001362.
Subsystem: Lysine biosynthesis

- Dihydroneopterin → 2 Amino 4 hydroxy 6 hydroxymethyl 7 8 dihydropteridine + Glycolaldehyde in the cytosol. Dihydroneopterin aldolase, no gene assigned.
- 2 Amino 4 hydroxy 6 hydroxymethyl 7 8 dihydropteridine + 4-Aminobenzoate → Dihydropteroate + H2O in the cytosol. Dihydropteroate synthase, encoded by WT_bin_22_GM000856.
Subsystem: Folate biosynthesis

- ATP + Coenzyme A + Tetradecanoate (n-C14:0) → AMP + Diphosphate + Tetradecanoyl-CoA (n-C14:0CoA) in the cytosol. Fatty acid  CoA ligase  tetradecanoate, encoded by WT_bin_22_GM001343.
- (S)-3-Hydroxybutanoyl-CoA + 4 H+ → Crotonyl-CoA + H2O in the cytosol. HBCH, no gene assigned.
Subsystem: Fatty Acid Degradation

- Fe2+ + Protoporphyrin → 2 H+ + Protoheme in the cytosol. Heme B synthesis reaction (EC 4.99.1.1), no gene assigned.
Subsystem: Coenzymes and prosthetic groups

- Formate + Nicotinamide adenine dinucleotide → CO2 + Nicotinamide adenine dinucleotide - reduced in the cytosol. Formate dehydrogenase (EC 1.2.1.2), no gene assigned.
Subsystem: Methane metabolism

- Alpha-D-Galactose 1-phosphate + H+ + UTP ⇌ Diphosphate + UDPgalactose in the cytosol. Galactose 1 phosphate uridylyltransferase (EC 2.7.7.10, 2.7.7.64), no gene assigned.
Subsystem: Galactose metabolism

- ATP + L-Glutamate + Ammonium → ADP + L-Glutamine + H+ + Phosphate in the cytosol. Glutamine synthetase (EC 6.3.1.2), encoded by WT_bin_22_GM001361.
- L-Glutamate + H2O + Nicotinamide adenine dinucleotide phosphate ⇌ 2-Oxoglutarate + H+ + Nicotinamide adenine dinucleotide phosphate - reduced + Ammonium in the cytosol. Glutamate dehydrogenase (NADP) (EC 1.4.1.13, 1.4.1.3, 1.4.1.4), encoded by WT_bin_22_GM000930.
Subsystem: Glutamate metabolism

- Reduced glutathione + H2O → Cys Gly + L-Glutamate in the cytosol. Glutathione hydralase (periplasmic) (EC 3.4.19.13), no gene assigned.
Subsystem: Glutathione metabolism

- H+ + Nicotinamide adenine dinucleotide phosphate - reduced ⇌ Hydrogen + Nicotinamide adenine dinucleotide phosphate in the cytosol. Bidirectional [NiFe] Hydrogenase (EC 1.12.1.3, 1.12.1.5), encoded by WT_bin_22_GM000123.
Subsystem: Hydrogen production

- (3S)-3-Hydroxyadipyl-CoA → Hydrogen + 3-Oxoadipyl-CoA in the cytosol. 3-hydroxyadipyl-CoA dehydrogenase, encoded by WT_bin_22_GM000516 and WT_bin_22_GM000975.
Subsystem: Phenylacetyl-CoA pathway

- Mercaptopyruvate + Sulfite → Pyruvate + Thiosulfate in the cytosol. 3-Mercaptopyruvate:Cyanide Sulfurtransferase, no gene assigned.
Subsystem: Sulfite metabolism

- 5 H+ + 3 Nicotinamide adenine dinucleotide phosphate - reduced + 3 O2 + Protoheme → Biliverdin cytosol + Carbon monoxide + Fe2+ + 3 H2O + 3 Nicotinamide adenine dinucleotide phosphate in the cytosol. Heme oxygenase 1 (EC 1.14.99.3), no gene assigned.
Subsystem: Heme Degradation

- L-Glutamate + 3-(Imidazol-4-yl)-2-oxopropyl phosphate → 2-Oxoglutarate + L-Histidinol phosphate in the cytosol. Histidinol-phosphate transaminase (EC 2.6.1.9), encoded by WT_bin_22_GM000155 or WT_bin_22_GM001091.
- ATP + Alpha-D-Ribose 5-phosphate ⇌ AMP + H+ + 5-Phospho-alpha-D-ribose 1-diphosphate in the cytosol. Phosphoribosylpyrophosphate synthetase (EC 2.7.6.1), no gene assigned.
Subsystem: Histidine metabolism

- L-Glutamate + 3-(Imidazol-4-yl)-2-oxopropyl phosphate ⇌ 2-Oxoglutarate + L-Histidinol phosphate in the cytosol. Histidinol phosphate transaminase (EC 2.6.1.9), encoded by WT_bin_22_GM001091.
- ATP + 2 Glycine → ADP + Glycylglycine + H+ + Phosphate in the cytosol. L amino acid ligase  L glycine L glycine, no gene assigned.
Subsystem: Amino acids and related molecules

- Butanoyl-CoA ⇌ Isobutyryl-CoA in the cytosol. Isobutyryl-CoA mutase (EC 5.4.99.13), encoded by WT_bin_22_GM000434.
- Vinylacetyl-CoA ⇌ Crotonoyl-CoA in the cytosol. Vinylacetyl-CoA Delta-isomerase (EC 5.3.3.3), encoded by WT_bin_22_GM000651.
Subsystem: Central Metabolism

- (S)-3-Methyl-2-oxopentanoate + L-Glutamate ⇌ 2-Oxoglutarate + L-Isoleucine in the cytosol. Branched-chain-amino-acid transaminase, encoded by WT_bin_22_GM000072.
Subsystem: Stickland Reaction

- Acetyl-CoA + 17 H+ + 6 Malonyl CoA + 12 Nicotinamide adenine dinucleotide phosphate - reduced → 6 CO2 + 7 Coenzyme A + 5 H2O + 12 Nicotinamide adenine dinucleotide phosphate + Tetradecanoate (n-C14:0) in the cytosol. B-ketoacyl synthetase (n-C14:0) (EC 2.3.1.41), encoded by WT_bin_22_GM001186.
Subsystem: Lipids

- Acetyl-CoA + 20 H+ + 7 Malonyl CoA + 14 Nicotinamide adenine dinucleotide phosphate - reduced → 7 CO2 + 8 Coenzyme A + 6 H2O + Hexadecanoate (n-C16:0) + 14 Nicotinamide adenine dinucleotide phosphate in the cytosol. B-ketoacyl synthetase (palmitate, n-C16:0) (EC 2.3.1.41, 2.3.1.85), encoded by WT_bin_22_GM001186.
Subsystem: Fatty acid elongation

- H+ + D-Lactaldehyde + Nicotinamide adenine dinucleotide - reduced ⇌ (R)-Propane-1,2-diol + Nicotinamide adenine dinucleotide in the cytosol. Lacaldehyde reductase (R-propane-1,2-diol forming) (EC 1.1.1.77), no gene assigned.
Subsystem: Methylglyoxal Metabolism

- 2-C-methyl-D-erythritol 2,4-cyclodiphosphate + Reduced ferredoxin + H+ ⇌ Oxidized ferredoxin + 1-hydroxy-2-methyl-2-(E)-butenyl 4-diphosphate + H2O in the cytosol. MECDPDH4E, encoded by WT_bin_22_GM000842.
- 2-C-methyl-D-erythritol 2,4-cyclodiphosphate + Nicotinamide adenine dinucleotide phosphate - reduced → 1-hydroxy-2-methyl-2-(E)-butenyl 4-diphosphate + H2O + Nicotinamide adenine dinucleotide phosphate in the cytosol. 2C-methyl-D-erythritol 2,4 cyclodiphosphate dehydratase, encoded by WT_bin_22_GM000842.
Subsystem: Terpenoid backbone biosynthesis

- 2-C-methyl-D-erythritol 4-phosphate + CTP + H+ → 4-(cytidine 5'-diphospho)-2-C-methyl-D-erythritol + Diphosphate in the cytosol. 2-C-methyl-D-erythritol 4-phosphate cytidylyltransferase, encoded by WT_bin_22_GM001124.
Subsystem: Cofactor and Prosthetic Group Biosynthesis, Terpenoid backbone biosynthesis

- GTP + Nicotinamide adenine dinucleotide → GDP + H+ + Nicotinamide adenine dinucleotide phosphate in the cytosol. NAD kinase  GTP (EC 2.7.1.23), no gene assigned.
Subsystem: Nucleotides and nucleic acids

- ATP + Deamino-NAD+ + L-Glutamine + H2O → AMP + L-Glutamate + H+ + Nicotinamide adenine dinucleotide + Diphosphate in the cytosol. Nicotinate-mononucleotide adenylyltransferase (EC 6.3.5.1), encoded by WT_bin_22_GM000773.
Subsystem: NAD Metabolism

- H+ + Nicotinate + 5-Phospho-alpha-D-ribose 1-diphosphate ⇌ Nicotinate D-ribonucleotide + Diphosphate in the cytosol. NAPRTase (rev) (EC 2.4.2.11), no gene assigned.
Subsystem: Nicotinate and nicotinamide metabolism

- H+ + Ammonia ⇌ Ammonium in the cytosol. Ammomnium proton dissociation, spontaneous (no gene).
Subsystem: Other

- Ethanolamine + Reduced FMN + O2 → Acetaldehyde + FMN C17H19N4O9P + Nitrite + 6 H+ in the cytosol. Nitronate Monooxygenase, encoded by WT_bin_22_GM001125.
Subsystem: Redox Metabolism

- Dihydrosirohydrochlorin + Nicotinamide adenine dinucleotide phosphate → H+ + Nicotinamide adenine dinucleotide phosphate - reduced + Sirohydrochlorin in the cytosol. PC2DHG, encoded by WT_bin_22_GM000045.
Subsystem: Porphyrin and chlorophyll metabolism

- Coenzyme A + FMN C17H19N4O9P + H+ + Pyruvate → Acetyl-CoA + CO2 + Reduced FMN in the cytosol. PDH2, no gene assigned.
Subsystem: Glycolysis

- H+ + Lipoamide + Pyruvate → S-Acetyldihydrolipoamide + CO2 in the cytosol. Pyruvate dehydrogenase (lipoamide) (EC 1.2.4.1), encoded by WT_bin_22_GM000189.
Subsystem: Gluconeogenesis

- ATP + Bicarbonate + Propanoyl-CoA → ADP + H+ + (S)-Methylmalonyl-CoA + Phosphate in the cytosol. Propionyl-CoA carboxylase (EC 6.4.1.3), encoded by WT_bin_22_GM000593.
Subsystem: Propanoate metabolism

- ATP + Glycine + 5-Phospho-beta-D-ribosylamine ⇌ ADP + N1-(5-Phospho-D-ribosyl)glycinamide + H+ + Phosphate in the cytosol. Phosphoribosylamine---glycine ligase (EC 6.3.4.13), encoded by WT_bin_22_GM000013.
- ATP + 2-(Formamido)-N1-(5-phospho-D-ribosyl)acetamidine → ADP + 5-amino-1-(5-phospho-D-ribosyl)imidazole + Phosphate + H+ in the cytosol. Phosphoribosylformylglycinamidine cyclo-ligase (EC 6.3.3.1), encoded by WT_bin_22_GM000367.
Subsystem: Purine metabolism (De novo)

- Alpha-D-Ribose 5-phosphate + Uracil → H2O + Pseudouridine 5 phosphate in the cytosol. Pseudouridylate synthase, encoded by WT_bin_22_GM001058.
Subsystem: Translation

- H+ + Nicotinamide adenine dinucleotide phosphate - reduced + Pyridoxal → Nicotinamide adenine dinucleotide phosphate + Pyridoxine in the cytosol. Pyridoxine:NADP+ 4-oxidoreductase (EC 1.1.1.65), no gene assigned.
Subsystem: Vitamin B6 metabolism

- H+ + IDP + Phosphoenolpyruvate → ITP + Pyruvate in the cytosol. Pyruvate kinase(5) (EC 2.7.1.40), encoded by WT_bin_22_GM000455.
Subsystem: Pyrimidine metabolism

- 2 H+ + 2 Superoxide anion → Hydrogen peroxide + O2 in the cytosol. Superoxide dismutase (EC 1.15.1.1), encoded by WT_bin_22_GM000772.
Subsystem: ROS Detoxification

- H+ + Nicotinamide adenine dinucleotide phosphate - reduced + Succinyl-CoA ⇌ Coenzyme A + Nicotinamide adenine dinucleotide phosphate + Succinic semialdehyde in the cytosol. Succinyl-coA reductase (NADPH) (EC 1.2.1.76), encoded by WT_bin_22_GM000494.
Subsystem: Oxidoreduction of electron transfer metabolites

- DUMP + Reduced FMN + 5,10-Methylenetetrahydrofolate → DTMP + FMN C17H19N4O9P + 5,6,7,8-Tetrahydrofolate in the cytosol. TMDSf (EC 2.1.1.45), no gene assigned.
Subsystem: Nucleotide interconversion

- Phosphoenolpyruvate + UDP-N-acetyl-D-glucosamine → Phosphate + UDP-N-acetyl-3-O-(1-carboxyvinyl)-D-glucosamine in the cytosol. UDP-N-acetylglucosamine 1-carboxyvinyltransferase, no gene assigned.
Subsystem: Cell Wall/Membrane/Envelope Metabolism

- ATP + H2O → ADP + H+ + Phosphate in the cytosol. ATP maintenance requirement (EC 3.6.1.15, 3.6.1.3, 3.6.1.5), no gene assigned.
Subsystem: Biomass and maintenance functions